Path2Models BMID000000140478: Glycolysis / Gluconeogenesis
Organism: Coxiella burnetii (strain RSA 331 / Henzerling II)
26 reactions and 43 genes.
The model assigns no subsystems; reactions are grouped by the KEGG pathway of their KEGG reaction, so a group may be only a fragment of its pathway. Arrows are two-way because the pipeline did not curate directions.

1. D-fructose-1,6-bisphosphate D-glyceraldehyde-3-phosphate-lyase (glycerone-phosphate-forming) (MNXR2184_i), EC 4.1.2.13
   D-fructofuranose 1,6-bisphosphate(4-) ⇌ D-glyceraldehyde 3-phosphate + glycerone phosphate  (intracellular)
   Genes: COXBURSA331_A0625 or COXBURSA331_A1974 or MetaCyc_GI0X_1979_MONOMER

2. D-glyceraldehyde-3-phosphate:NAD+ oxidoreductase (phosphorylating) (MNXR2549_i), EC 1.2.1.12, 1.2.1.13, 1.2.1.59
   H(+) + NADH(2-) + 3-phosphonato-D-glyceroyl phosphate(4-) ⇌ D-glyceraldehyde 3-phosphate + NAD(+) + phosphate  (intracellular)
   Genes: COXBURSA331_A1980 or MetaCyc_GI0X_1985_MONOMER

3. D-glyceraldehyde-3-phosphate aldose-ketose-isomerase (MNXR5115_i), EC 5.3.1.1
   glycerone phosphate ⇌ D-glyceraldehyde 3-phosphate  (intracellular)
   Genes: COXBURSA331_A1621 or MetaCyc_GI0X_1626_MONOMER

4. D-glyceraldehyde-3-phosphate:NADP+ oxidoreductase (phosphorylating) (MNXR2550_i), EC 1.2.1.13, 1.2.1.59
   H(+) + 3-phosphonato-D-glyceroyl phosphate(4-) + NADPH ⇌ NADP(+) + D-glyceraldehyde 3-phosphate + phosphate  (intracellular)
   Genes: COXBURSA331_A1980

5. enzyme N6-(dihydrolipoyl)lysine:NAD+ oxidoreductase (MNXR60456_i), EC 1.8.1.4
   H(+) + NADH(2-) + Enzyme N6-(lipoyl)lysine ⇌ dihydrolipoylprotein + NAD(+)  (intracellular)
   Genes: COXBURSA331_A0571 or COXBURSA331_A1558 or COXBURSA331_A1559 or COXBURSA331_A0569 or COXBURSA331_A0570 or COXBURSA331_A0752 or COXBURSA331_A0753 or COXBURSA331_A0754 or COXBURSA331_A0804 or COXBURSA331_A0810 or COXBURSA331_A0811

6. acetyl-CoA:enzyme N6-(dihydrolipoyl)lysine S-acetyltransferase (MNXR15075_i), EC 2.3.1.12
   dihydrolipoylprotein + acetyl-CoA(4-) ⇌ CoA + [Dihydrolipoyllysine-residue acetyltransferase] S-acetyldihydrolipoyllysine  (intracellular)
   Genes: COXBURSA331_A0570 or COXBURSA331_A0752 or COXBURSA331_A0569 or COXBURSA331_A0571 or COXBURSA331_A0753 or COXBURSA331_A0754 or COXBURSA331_A0804 or COXBURSA331_A0810 or COXBURSA331_A0811

7. R03270 (MNXR59470_i), EC 1.2.4.1
   H(+) + [Dihydrolipoyllysine-residue acetyltransferase] S-acetyldihydrolipoyllysine + Thiamine diphosphate ⇌ 2-Hydroxyethyl-ThPP + Enzyme N6-(lipoyl)lysine  (intracellular)
   Genes: COXBURSA331_A0569 or COXBURSA331_A0753 or COXBURSA331_A0754 or COXBURSA331_A0804 or COXBURSA331_A0810 or COXBURSA331_A0811 or COXBURSA331_A0570 or COXBURSA331_A0571 or COXBURSA331_A0752

8. pyruvate:thiamin diphosphate acetaldehydetransferase (decarboxylating) (MNXR59103_i), EC 1.2.4.1, 2.2.1.6, 4.1.1.1
   H(+) + H(+) + pyruvate + Thiamine diphosphate ⇌ CO(2) + 2-Hydroxyethyl-ThPP  (intracellular)
   Genes: COXBURSA331_A0569 or COXBURSA331_A0753 or COXBURSA331_A0754 or COXBURSA331_A0804 or COXBURSA331_A0810 or COXBURSA331_A0811 or COXBURSA331_A0570 or COXBURSA331_A0571 or COXBURSA331_A0752 or MetaCyc_GI0X_817_MONOMER or MetaCyc_GI0X_818_MONOMER or MetaCyc_GI0X_574_MONOMER or MetaCyc_GI0X_758_MONOMER or MetaCyc_GI0X_759_MONOMER or MetaCyc_GI0X_811_MONOMER

9. ATP:oxaloacetate carboxy-lyase (transphosphorylating;phosphoenolpyruvate-forming) (MNXR4383_i), EC 4.1.1.49
   CO(2) + ADP + phosphoenolpyruvate ⇌ ATP + oxaloacetate  (intracellular)
   Genes: COXBURSA331_A2217 or MetaCyc_GI0X_2222_MONOMER

10. GTP:oxaloacetate carboxy-lyase (adding GTP;phosphoenolpyruvate-forming) (MNXR55831_i), EC 4.1.1.32
   H(+) + oxaloacetate + GTP ⇌ CO(2) + GDP(2-) + phosphoenolpyruvate  (intracellular)
   Genes: COXBURSA331_A2217

11. pyruvate:ferredoxin 2-oxidoreductase (CoA-acetylating) (MNXR56605_i), EC 1.2.7.-, 1.2.7.1
   H(+) + CO(2) + reduced ferredoxin + acetyl-CoA(4-) ⇌ CoA + oxidized ferredoxin + pyruvate  (intracellular)
   Genes: COXBURSA331_A0569 or COXBURSA331_A0570 or COXBURSA331_A0571 or COXBURSA331_A0752 or COXBURSA331_A0753 or COXBURSA331_A0754 or COXBURSA331_A0804 or COXBURSA331_A0810 or COXBURSA331_A0811

12. ATP:pyruvate 2-O-phosphotransferase (MNXR4545_i), EC 2.7.1.40
   pyruvate + ATP ⇌ H(+) + ADP + phosphoenolpyruvate  (intracellular)
   Genes: COXBURSA331_A1978 or COXBURSA331_A1402 or MetaCyc_GI0X_1983_MONOMER

13. 2-phospho-D-glycerate hydro-lyase (phosphoenolpyruvate-forming) (MNXR1898_i), EC 4.2.1.11
   H2O + phosphoenolpyruvate ⇌ 2-phospho-D-glycerate  (intracellular)
   Genes: COXBURSA331_A1865 or MetaCyc_GI0X_1870_MONOMER

14. 2-Phospho-D-glycerate 2,3-phosphomutase (MNXR4195_i), EC 5.4.2.1, 5.4.2.4
   3-phospho-D-glycerate ⇌ 2-phospho-D-glycerate  (intracellular)
   Genes: COXBURSA331_A1720 or MetaCyc_GI0X_1725_MONOMER

15. ITP:oxaloacetate carboxy-lyase (adding ITP; phosphoenolpyruvate-forming) (MNXR57656_i), EC 4.1.1.32, 4.1.1.49
   H(+) + CO(2) + phosphoenolpyruvate + IDP ⇌ ITP(3-) + oxaloacetate  (intracellular)
   Genes: COXBURSA331_A2217

16. (S)-Lactate:NAD+ oxidoreductase (MNXR3215_i), EC 1.1.1.27
   H(+) + NADH(2-) + pyruvate ⇌ (S)-lactate + NAD(+)  (intracellular)

17. ATP:D-fructose-6-phosphate 1-phosphotransferase (MNXR39694_i), EC 2.7.1.11
   H(+) + D-fructofuranose 1,6-bisphosphate(4-) + ADP ⇌ ATP + beta-D-fructofuranose 6-phosphate(2-)  (intracellular)
   Genes: COXBURSA331_A0448 or COXBURSA331_A1422 or COXBURSA331_A0625 or MetaCyc_GI0X_1427_MONOMER or MetaCyc_GI0X_453_MONOMER

18. D-Fructose-1,6-bisphosphate 1-phosphohydrolase (MNXR39683_i), EC 3.1.3.11
   H2O + D-fructofuranose 1,6-bisphosphate(4-) ⇌ beta-D-fructofuranose 6-phosphate(2-) + phosphate  (intracellular)
   Genes: COXBURSA331_A0625 or COXBURSA331_A0448 or COXBURSA331_A1422

19. alpha-D-Glucose 6-phosphate ketol-isomerase (MNXR35757_i), EC 5.3.1.9
   beta-D-fructofuranose 6-phosphate(2-) ⇌ alpha-D-glucose 6-phosphate(2-)  (intracellular)
   Genes: COXBURSA331_A1102 or MetaCyc_GI0X_1108_MONOMER

20. alpha-D-Glucose 1-phosphate 1,6-phosphomutase (MNXR34277_i), EC 5.4.2.10, 5.4.2.2, 5.4.2.5, 5.4.2.6, 5.4.2.8
   alpha-D-glucose 6-phosphate(2-) ⇌ alpha-D-glucose 1-phosphate(2-)  (intracellular)
   Genes: COXBURSA331_A0399 or MetaCyc_GI0X_404_MONOMER

21. alpha-D-Glucose 6-phosphate ketol-isomerase (MNXR6501_i), EC 5.1.3.15, 5.3.1.9
   alpha-D-glucose 6-phosphate(2-) ⇌ beta-D-glucose 6-phosphate(2-)  (intracellular)
   Genes: COXBURSA331_A1102

22. D-glucose-6-phosphate aldose-ketose-isomerase (MNXR31472_i), EC 5.3.1.9
   beta-D-fructofuranose 6-phosphate(2-) ⇌ beta-D-glucose 6-phosphate(2-)  (intracellular)
   Genes: COXBURSA331_A1102 or MetaCyc_GI0X_1108_MONOMER

23. ATP:beta-D-glucose 6-phosphotransferase (MNXR5673_i), EC 2.7.1.1, 2.7.1.2
   H(+) + beta-D-glucose 6-phosphate(2-) + ADP ⇌ beta-D-glucose + ATP  (intracellular)

24. D-glucose 1-epimerase (MNXR6549_i), EC 5.1.3.3
   beta-D-glucose ⇌ alpha-D-glucose  (intracellular)

25. ADP:D-fructose-6-phosphate 1-phosphotransferase (MNXR39702_i), EC 2.7.1.146
   H(+) + AMP + D-fructofuranose 1,6-bisphosphate(4-) ⇌ ADP + beta-D-fructofuranose 6-phosphate(2-)  (intracellular)
   Genes: COXBURSA331_A0448 or COXBURSA331_A0625 or COXBURSA331_A1422

26. ATP:3-phospho-D-glycerate 1-phosphotransferase (MNXR4189_i), EC 2.7.2.3
   3-phosphonato-D-glyceroyl phosphate(4-) + ADP ⇌ 3-phospho-D-glycerate + ATP  (intracellular)
   Genes: COXBURSA331_A1979 or MetaCyc_GI0X_1984_MONOMER

Genes: COXBURSA331_A0625, COXBURSA331_A1974, MetaCyc_GI0X_1979_MONOMER, COXBURSA331_A0569, COXBURSA331_A0753, COXBURSA331_A0754, COXBURSA331_A0804, COXBURSA331_A0810, COXBURSA331_A0811, COXBURSA331_A0570, COXBURSA331_A0571, COXBURSA331_A0752, MetaCyc_GI0X_817_MONOMER, MetaCyc_GI0X_818_MONOMER, MetaCyc_GI0X_574_MONOMER, MetaCyc_GI0X_758_MONOMER, MetaCyc_GI0X_759_MONOMER, MetaCyc_GI0X_811_MONOMER, COXBURSA331_A1978, COXBURSA331_A1402, MetaCyc_GI0X_1983_MONOMER, COXBURSA331_A1865, MetaCyc_GI0X_1870_MONOMER, COXBURSA331_A1720, MetaCyc_GI0X_1725_MONOMER, COXBURSA331_A1980, MetaCyc_GI0X_1985_MONOMER, COXBURSA331_A1621, MetaCyc_GI0X_1626_MONOMER, COXBURSA331_A0448, COXBURSA331_A1422, MetaCyc_GI0X_1427_MONOMER, MetaCyc_GI0X_453_MONOMER, COXBURSA331_A1102, MetaCyc_GI0X_1108_MONOMER, COXBURSA331_A0399, MetaCyc_GI0X_404_MONOMER, COXBURSA331_A1558, COXBURSA331_A1559, COXBURSA331_A1979, MetaCyc_GI0X_1984_MONOMER, COXBURSA331_A2217, MetaCyc_GI0X_2222_MONOMER